Purine metabolism in an organism or community that the file does not name
Subsystem of model_acidophilus_test (BioSystemsUM/biomeneco), a genome-scale metabolic model of an organism or community that the file does not name. It holds 8 reactions.

1. ATP + Ammonia + HCO3- <=> ADP + Carbamoyl phosphate + H2O, EC 2.7.2.2
   Ammonia + ATP + HCO3- ⇌ H2O + Carbamoyl phosphate + ADP  (inside)
   KEGG R00150

2. GTP + IMP + L-Aspartate <=> GDP + Orthophosphate + N6-(1,2-Dicarboxyethyl)-AMP, EC 6.3.4.4
   L-Aspartate + GTP + IMP ⇌ N6-(1,2-Dicarboxyethyl)-AMP + GDP + Orthophosphate  (inside)
   KEGG R01135

3. N6-(1,2-Dicarboxyethyl)-AMP <=> Fumarate + AMP, EC 4.3.2.2
   N6-(1,2-Dicarboxyethyl)-AMP ⇌ AMP + Fumarate  (inside)
   KEGG R01083

4. Urea + H2O <=> CO2 + 2 Ammonia, EC 3.5.1.5
   Urea + H2O ⇌ 2 Ammonia + CO2  (inside)
   KEGG R00131

5. 5-Phosphoribosylamine + Diphosphate + L-Glutamate <=> L-Glutamine + 5-Phospho-alpha-D-ribose 1-diphosphate + H2O, EC 2.4.2.14
   Diphosphate + L-Glutamate + 5-Phosphoribosylamine ⇌ H2O + 5-Phospho-alpha-D-ribose 1-diphosphate + L-Glutamine  (inside)
   KEGG R01072

6. ATP + Adenylyl sulfate <=> ADP + 3'-Phosphoadenylyl sulfate, EC 2.7.1.25
   ATP + Adenylyl sulfate ⇌ ADP + 3'-Phosphoadenylyl sulfate  (inside)
   KEGG R00509

7. 3'-Phosphoadenylyl sulfate + H2O <=> Sulfate + Adenosine 3',5'-bisphosphate, EC 3.6.2.2
   H2O + 3'-Phosphoadenylyl sulfate ⇌ Sulfate + Adenosine 3',5'-bisphosphate  (inside)
   KEGG R00507

8. ATP + Sulfate <=> Diphosphate + Adenylyl sulfate, EC 2.7.7.4
   ATP + Sulfate ⇌ Diphosphate + Adenylyl sulfate  (inside)
   KEGG R00529